Tryptophan metabolism in Coprococcus sp. ART55/1
Subsystem of Path2Models BMID000000142433, a genome-scale metabolic model of Coprococcus sp. ART55/1. It holds 2 reactions and 2 genes.
The model assigns no subsystems; reactions are grouped by the KEGG pathway of their KEGG reaction, so a group may be only a fragment of its pathway. Arrows are two-way because the pipeline did not curate directions.

reaction | equation | compartment | EC | gene rule | PMID
MNXR2899_i: (S)-3-Hydroxybutanoyl-CoA:NAD+ oxidoreductase | H(+) + NADH(2-) + acetoacetyl-CoA(4-) <=> (S)-3-hydroxybutanoyl-CoA(4-) + NAD(+) | intracellular | 1.1.1.157, 1.1.1.211, 1.1.1.35 | CCU_27770 | -
MNXR1863_i: (S)-3-Hydroxybutanoyl-CoA hydro-lyase | H2O + crotonoyl-CoA(4-) <=> (S)-3-hydroxybutanoyl-CoA(4-) | intracellular | 4.2.1.-, 4.2.1.116, 4.2.1.17, 4.2.1.55 | CCU_27780 | -

Genes: CCU_27770, CCU_27780